Tyrosine, Tryptophan, and Phenylalanine Metabolism in an organism or community that the file does not name
Subsystem of B_fragilis_enterotoxigenic (behzadk/ParaGEM), a genome-scale metabolic model of an organism or community that the file does not name. It holds 23 reactions and 25 genes.
The model file names no subsystems; reactions are grouped by the subsystem or pathway that their identifiers have in BiGG, VMH, KEGG or MetaCyc, so a group may be only a fragment of its pathway.

1. 3-deoxy-D-arabino-heptulosonate 7-phosphate synthetase, EC 2.5.1.54
   D-Erythrose 4-phosphate + H2O + Phosphoenolpyruvate => 2-Dehydro-3-deoxy-D-arabino-heptonate 7-phosphate + Phosphate  (cytosol)
   Genes: ATCC43860_02389

2. 3-dehydroquinate synthase, EC 4.2.3.4
   2-Dehydro-3-deoxy-D-arabino-heptonate 7-phosphate => 3-Dehydroquinate + Phosphate  (cytosol)
   Genes: ATCC43860_01135 or ATCC43860_03993

3. 3-dehydroquinate dehydratase, irreversible, EC 4.2.1.10
   3-Dehydroquinate => 3-Dehydroshikimate + H2O  (cytosol)
   Genes: ATCC43860_01240

4. Shikimate dehydrogenase, EC 1.1.1.282
   3-Dehydroshikimate + H+ + NADPH <=> NADP+ + Shikimate  (cytosol)
   Genes: ATCC43860_00994

5. Shikimate kinase, EC 2.7.1.71
   ATP + Shikimate => ADP + H+ + Shikimate 5-phosphate  (cytosol)
   Genes: ATCC43860_03993

6. 3-phosphoshikimate 1-carboxyvinyltransferase, EC 2.5.1.19
   Phosphoenolpyruvate + Shikimate 5-phosphate <=> 5-O-(1-Carboxyvinyl)-3-phosphoshikimate + Phosphate  (cytosol)
   Genes: ATCC43860_01142

7. Chorismate synthase, EC 4.2.3.5
   5-O-(1-Carboxyvinyl)-3-phosphoshikimate => Chorismate + Phosphate  (cytosol)
   Genes: ATCC43860_01986

8. Anthranilate synthase, EC 4.1.3.27
   Chorismate + L-Glutamine => Anthranilate + L-Glutamate + H+ + Pyruvate  (cytosol)
   Genes: ATCC43860_00113 or ATCC43860_00114 or (ATCC43860_00113 and ATCC43860_03393)

9. Anthranilate phosphoribosyltransferase, EC 2.4.2.18
   Anthranilate + 5-Phospho-alpha-D-ribose 1-diphosphate => Diphosphate + N-(5-Phospho-D-ribosyl)anthranilate  (cytosol)
   Genes: ATCC43860_00112 or ATCC43860_00113 or ATCC43860_00114

10. Phosphoribosylanthranilate isomerase (irreversible), EC 5.3.1.24
   N-(5-Phospho-D-ribosyl)anthranilate => 1-(2-Carboxyphenylamino)-1-deoxy-D-ribulose 5-phosphate  (cytosol)
   Genes: ATCC43860_00110

11. Indole-3-glycerol-phosphate synthase, EC 4.1.1.48
   1-(2-Carboxyphenylamino)-1-deoxy-D-ribulose 5-phosphate + H+ => C'-(3-Indolyl)-glycerol 3-phosphate + CO2 + H2O  (cytosol)
   Genes: ATCC43860_00111

12. Tryptophan synthase (indoleglycerol phosphate), EC 4.2.1.20
   C'-(3-Indolyl)-glycerol 3-phosphate + L-Serine => Glyceraldehyde 3-phosphate + H2O + L-Tryptophan  (cytosol)
   Genes: ATCC43860_00109 or (ATCC43860_00109 and ATCC43860_00115) or (ATCC43860_00109 and ATCC43860_00262)

13. Tryptophan synthase (indoleglycerol phosphate), EC 4.2.1.20
   C'-(3-Indolyl)-glycerol 3-phosphate => Glyceraldehyde 3-phosphate + Indole  (cytosol)
   Genes: ATCC43860_00109

14. Tryptophan synthase (indole), EC 4.2.1.20
   Indole + L-Serine => H2O + L-Tryptophan  (cytosol)
   Genes: ATCC43860_00115 or ATCC43860_00262

15. Phenylalanine transaminase, EC 2.6.1.9
   2-Oxoglutarate + L-Phenylalanine <=> L-Glutamate + Phenylpyruvate  (cytosol)
   Genes: ATCC43860_00124 or ATCC43860_02388 or ATCC43860_02700

16. Tyrosine transaminase, EC 2.6.1.1, 2.6.1.5, 2.6.1.57
   2-Oxoglutarate + L-Tyrosine <=> 3-(4-Hydroxyphenyl)pyruvate + L-Glutamate  (cytosol)
   Genes: ATCC43860_00124 or ATCC43860_02388 or ATCC43860_02700

17. Indolepyruvate ferredoxin oxidoreductase (hydroxyphenylpyvurate)
   3-(4-Hydroxyphenyl)pyruvate + CoA + Ferredoxin (oxidized form 4:2) <=> CO2 + H+ + 4 Hydroxyphenylacetyl CoA C29H42N7O18P3S + Ferredoxin (reduced form 4:2)  (cytosol)
   Genes: ATCC43860_03101 and ATCC43860_03102 and ATCC43860_03104 and ATCC43860_03105

18. Indolepyruvate ferredoxin oxidoreductase (phenylpyvurate)
   CoA + Phenylpyruvate + Ferredoxin (oxidized form 4:2) <=> CO2 + H+ + Phenylacetyl-CoA + Ferredoxin (reduced form 4:2)  (cytosol)
   Genes: ATCC43860_03101 and ATCC43860_03102 and ATCC43860_03104 and ATCC43860_03105

19. Indolepyruvate ferredoxin oxidoreductase
   CoA + Indolepyruvate + Ferredoxin (oxidized form 4:2) <=> CO2 + H+ + Ferredoxin (reduced form 4:2) + S-2-(indol-3-yl)acetyl-CoA  (cytosol)
   Genes: ATCC43860_03101 and ATCC43860_03102 and ATCC43860_03104 and ATCC43860_03105

20. Chorismate mutase, EC 5.4.99.5
   Chorismate => Prephenate  (cytosol)
   Genes: ATCC43860_02387 or ATCC43860_02389 or ATCC43860_02390

21. Prephenate dehydrogenase, EC 1.3.1.12
   NAD+ + Prephenate => 3-(4-Hydroxyphenyl)pyruvate + CO2 + NADH  (cytosol)
   Genes: ATCC43860_02390

22. Prephenate dehydratase, EC 4.2.1.91
   H+ + Prephenate => CO2 + H2O + Phenylpyruvate  (cytosol)
   Genes: ATCC43860_02387

23. Indole 3 pyruvate decarboxylase, EC 4.1.1.74
   H+ + Indolepyruvate <=> CO2 + Indole 3 acetaldehyde  (cytosol)